One subsystem of . (ModelSEED/MicrobiomeNotebooks), a genome-scale metabolic model of Intestinibacter bartlettii DSM 16795: 10 reactions and 10 genes.
The model file names no subsystems; reactions are grouped by the subsystem or pathway that their identifiers have in BiGG, VMH, KEGG or MetaCyc, so a group may be only a fragment of its pathway.

1. ATP:thiamine diphosphotransferase, EC 2.7.6.2
   ATP + Thiamin => AMP + TPP + H+  (cytosol)
   Genes: ABMLLK_09085 or ABMLLK_09085

2. Thiamin hydrolase, EC 3.5.99.2
   H2O + Thiamin => H+ + Toxopyrimidine + 4-Methyl-5--2-hydroxyethyl-thiazole  (cytosol)
   Genes: ABMLLK_07815

3. ATP:4-amino-5-hydroxymethyl-2-methylpyrimidine 5-phosphotransferase, EC 2.7.1.49
   ATP + Toxopyrimidine => ADP + H+ + 4-Amino-5-phosphomethyl-2-methylpyrimidine  (cytosol)
   Genes: ABMLLK_07825

4. ATP:4-amino-2-methyl-5-phosphomethylpyrimidine phosphotransferase, EC 2.7.4.7
   ATP + H+ + 4-Amino-5-phosphomethyl-2-methylpyrimidine => ADP + 4-Amino-2-methyl-5-diphosphomethylpyrimidine  (cytosol)
   Genes: ABMLLK_07825

5. 2-methyl-4-amino-5-hydroxymethylpyrimidine-diphosphate:4-methyl-5-(2-phosphoethyl)-thiazole 2-methyl-4-aminopyridine-5-methenyltransferase, EC 2.5.1.3
   4-Methyl-5--2-phosphoethyl-thiazole + 4-Amino-2-methyl-5-diphosphomethylpyrimidine => PPi + Thiamine phosphate  (cytosol)
   Genes: ABMLLK_07805 or ABMLLK_13760

6. thiamine-phosphate diphosphorylase, EC 2.5.1.3
   2 H+ + 4-Amino-2-methyl-5-diphosphomethylpyrimidine + 2-(2-Carboxy-4-methylthiazol-5-yl)ethyl phosphate => CO2 + PPi + Thiamine phosphate  (cytosol)
   Genes: ABMLLK_07805 or ABMLLK_13760

7. ATP:4-methyl-5-(2-hydroxyethyl)-thiazole 2-phosphotransferase, EC 2.7.1.50
   ATP + 4-Methyl-5--2-hydroxyethyl-thiazole => ADP + H+ + 4-Methyl-5--2-phosphoethyl-thiazole  (cytosol)
   Genes: ABMLLK_07820 or ABMLLK_13765

8. 1-Deoxy-D-xylulose-5-phosphate pyruvate-lyase (carboxylating), EC 2.2.1.7
   Pyruvate + H+ + Glyceraldehyde3-phosphate => CO2 + 1-deoxy-D-xylulose5-phosphate  (cytosol)
   Genes: ABMLLK_00635

9. 2-(2-carboxy-4-methylthiazol-5-yl)ethyl phosphate isomerase, EC 5.3.99.10
   (2R,5Z)-4-methyl-5-[2-(phosphonatooxy)ethylidene]-2,5-dihydro-1,3-thiazole-2-carboxylate => 2-(2-Carboxy-4-methylthiazol-5-yl)ethyl phosphate  (cytosol)
   Genes: ABMLLK_05800

10. thiC (gene name), EC 4.1.99.17
   S-Adenosyl-L-methionine + AIR => Formate + L-Methionine + H+ + CO + 4-Amino-5-phosphomethyl-2-methylpyrimidine + 5'-Deoxyadenosine  (cytosol)
   Genes: ABMLLK_03950

Genes: ABMLLK_07805, ABMLLK_13760, ABMLLK_07825, ABMLLK_09085, ABMLLK_07815, ABMLLK_00635, ABMLLK_07820, ABMLLK_13765, ABMLLK_05800, ABMLLK_03950

Subsystem: Thiamine metabolism